v4.1.2 (JBiaggi/GECKO): Transport, ER membrane to Golgi membrane
Organism: Yarrowia lipolytica
9 reactions.

reaction | equation | compartment | EC | gene rule | PMID
diglyceride transport, ER membrane-Golgi membrane | diglyceride [endoplasmic reticulum membrane] -> diglyceride [Golgi membrane] | several | - | - | -
phosphatidate transport, ER membrane-Golgi membrane | phosphatidate [endoplasmic reticulum membrane] -> phosphatidate [Golgi membrane] | several | - | - | -
phosphatidate transport, ER membrane-Golgi membrane (reversible) | phosphatidate [Golgi membrane] -> phosphatidate [endoplasmic reticulum membrane] | several | - | - | -
1-phosphatidyl-1D-myo-inositol transport, ER membrane-Golgi membrane | 1-phosphatidyl-1D-myo-inositol [endoplasmic reticulum membrane] -> 1-phosphatidyl-1D-myo-inositol [Golgi membrane] | several | - | - | -
1-phosphatidyl-1D-myo-inositol transport, ER membrane-Golgi membrane (reversible) | 1-phosphatidyl-1D-myo-inositol [Golgi membrane] -> 1-phosphatidyl-1D-myo-inositol [endoplasmic reticulum membrane] | several | - | - | -
phosphatidyl-L-serine transport, ER membrane-Golgi membrane | phosphatidyl-L-serine [endoplasmic reticulum membrane] -> phosphatidyl-L-serine [Golgi membrane] | several | - | - | -
phosphatidyl-L-serine transport, ER membrane-Golgi membrane (reversible) | phosphatidyl-L-serine [Golgi membrane] -> phosphatidyl-L-serine [endoplasmic reticulum membrane] | several | - | - | -
phosphatidylethanolamine transport, Golgi membrane-ER membrane | phosphatidylethanolamine [Golgi membrane] -> phosphatidylethanolamine [endoplasmic reticulum membrane] | several | - | - | -
phosphatidylethanolamine transport, Golgi membrane-ER membrane (reversible) | phosphatidylethanolamine [endoplasmic reticulum membrane] -> phosphatidylethanolamine [Golgi membrane] | several | - | - | -